One subsystem of KBase model GCF_000830005.1, a genome-scale metabolic model of Streptomyces vietnamensis: 7 reactions and 7 genes.
The model file names no subsystems; reactions are grouped by the subsystem or pathway that their identifiers have in BiGG, VMH, KEGG or MetaCyc, so a group may be only a fragment of its pathway.

reaction | equation | compartment | EC | gene rule | PMID
Undecaprenyl-diphosphate phosphohydrolase | H2O + Bactoprenyl diphosphate → Phosphate + 2 H+ + Undecaprenylphosphate | cytosol | 3.6.1.27 | SVTN_RS05850 and SVTN_RS36170 | -
UDPMurAc(oyl-L-Ala-D-gamma-Glu-L-Lys-D-Ala-D-Ala):undecaprenyl-phosphate phospho-N-acetylmuramoyl-pentapeptide-transferase | Undecaprenylphosphate + UDPMurAc(oyl-L-Ala-D-gamma-Glu-L-Lys-D-Ala-D-Ala) ⇌ UMP + MurAc(oyl-L-Ala-D-gamma-Glu-L-Lys-D-Ala-D-Ala)-diphospho- undecaprenol | cytosol | 2.7.8.13 | SVTN_RS10130 | -
UDP-N-acetylmuramoyl-L-alanyl-gamma-D-glutamyl-meso-2,6-diaminopimeloyl-D-alanyl-D-alanine:undecaprenyl-phosphate phospho-N-acetylmuramoyl-pentapeptide-transferase | Undecaprenylphosphate + UDP-N-acetylmuramoyl-L-alanyl-D-glutamyl-6-carboxy-L-lysyl-D-alanyl- D-alanine ⇌ UMP + Undecaprenyl-diphospho-N-acetylmuramoyl-L-alanyl-D-glutamyl-meso-2-6-diaminopimeloyl-D-alanyl-D-alanine | cytosol | 2.7.8.13 | SVTN_RS10130 | -
UDP-N-acetyl-D-glucosamine:undecaprenyl-diphospho-N-acetylmuramoyl-L-alanyl-gamma-D-glutamyl-meso-2,6-diaminopimeloyl-D-alanyl-D-alanine 4-beta-N-acetylglucosaminlytransferase | UDP-N-acetylglucosamine + Undecaprenyl-diphospho-N-acetylmuramoyl-L-alanyl-D-glutamyl-meso-2-6-diaminopimeloyl-D-alanyl-D-alanine ⇌ UDP + Undecaprenyl-diphospho-N-acetylmuramoyl--N-acetylglucosamine-L-ala-D-glu-meso-2-6-diaminopimeloyl-D-ala-D-ala | cytosol | 2.4.1.227 | SVTN_RS10115 and SVTN_RS39580 | -
Undecaprenyl-diphospho-N-acetylmuramoyl-(N-acetylglucosamine)- | ATP + NH3 + Undecaprenyl-diphospho-N-acetylmuramoyl--N-acetylglucosamine-L-ala-D-glu-meso-2-6-diaminopimeloyl-D-ala-D-ala → ADP + Phosphate + H+ + Undecaprenyl-diphospho-N-acetylmuramoyl-(N-acetylglucosamine)-L-alanyl-D-glutaminyl-meso-2,6-diaminopimeloyl-D-alanyl-D-alanine | cytosol | 6.3.1.2 | SVTN_RS10705 and SVTN_RS10960 | -
UDP-N-acetyl-D-glucosamine:N-acetyl-alpha-D-muramyl(oyl-L-Ala-gamma-D-Glu-L-Lys-D-Ala-D-Ala)-diphosphoundecaprenol 4-beta-N-acetylglucosaminlytransferase | UDP-N-acetylglucosamine + MurAc(oyl-L-Ala-D-gamma-Glu-L-Lys-D-Ala-D-Ala)-diphospho- undecaprenol ⇌ UDP + Undecaprenyl-diphospho-N-acetylmuramoyl-(N-acetylglucosamine)-L-alanyl-gamma-D-glutamyl-L-lysyl-D-alanyl-D-alanine | cytosol | 2.4.1.227 | SVTN_RS10115 and SVTN_RS39580 | -
Undecaprenyl-diphospho-N-acetylmuramoyl-(N-acetylglucosamine)-L-alanyl-gamma-D-glutamyl-L-lysyl-D-alanyl-D-alanine:ammonia ligase (ADP-forming) | ATP + NH3 + Undecaprenyl-diphospho-N-acetylmuramoyl-(N-acetylglucosamine)-L-alanyl-gamma-D-glutamyl-L-lysyl-D-alanyl-D-alanine → ADP + Phosphate + H+ + Undecaprenyl-diphospho-N-acetylmuramoyl-(N-acetylglucosamine)-L-alanyl-D-isoglutaminyl-L-lysyl-D-alanyl-D-alanine | cytosol | 6.3.5.- | SVTN_RS10705 and SVTN_RS10960 | -

Subsystem: Peptidoglycan biosynthesis